One subsystem of Path2Models BMID000000141840, a genome-scale metabolic model of Thermofilum pendens (strain Hrk 5): 8 reactions and 1 gene.
The model assigns no subsystems; reactions are grouped by the KEGG pathway of their KEGG reaction, so a group may be only a fragment of its pathway. Arrows are two-way because the pipeline did not curate directions.

1. R07763, EC 1.1.1.100
   H(+) + 3-Oxostearoyl-[acp] + NADPH <=> 3-Hydroxyoctadecanoyl-[acp] + NADP(+)  (intracellular)
   Genes: TPEN_RS09280 [Tpen_1821]

2. (3R)-3-Hydroxypalmitoyl-[acyl-carrier-protein]:NADP+ oxidoreductase, EC 1.1.1.100, 2.3.1.85, 2.3.1.86
   H(+) + 3-oxopalmitoyl-[acyl-carrier protein] + NADPH <=> (3R)-3-Hydroxypalmitoyl-[acyl-carrier protein] + NADP(+)  (intracellular)
   Genes: TPEN_RS09280 [Tpen_1821]

3. (3R)-3-Hydroxytetradecanoyl-[acyl-carrier-protein]:NADP+ oxidoreductase, EC 1.1.1.100, 2.3.1.85, 2.3.1.86
   H(+) + 3-Oxotetradecanoyl-[acp] + NADPH <=> (3R)-3-Hydroxytetradecanoyl-[acyl-carrier protein] + NADP(+)  (intracellular)
   Genes: TPEN_RS09280 [Tpen_1821]

4. (3R)-3-Hydroxydodecanoyl-[acyl-carrier-protein]:NADP+ oxidoreductase, EC 1.1.1.100, 2.3.1.85, 2.3.1.86
   H(+) + 3-Oxododecanoyl-[acp] + NADPH <=> (R)-3-Hydroxydodecanoyl-[acp] + NADP(+)  (intracellular)
   Genes: TPEN_RS09280 [Tpen_1821]

5. (3R)-3-Hydroxydecanoyl-[acyl-carrier-protein]:NADP+ oxidoreductase, EC 1.1.1.100, 2.3.1.85, 2.3.1.86
   H(+) + 3-Oxodecanoyl-[acp] + NADPH <=> (3R)-3-Hydroxydecanoyl-[acyl-carrier protein] + NADP(+)  (intracellular)
   Genes: TPEN_RS09280 [Tpen_1821]

6. (3R)-3-Hydroxyoctanoyl-[acyl-carrier-protein]:NADP+ oxidoreductase, EC 1.1.1.100, 2.3.1.85, 2.3.1.86
   H(+) + 3-Oxooctanoyl-[acp] + NADPH <=> (3R)-3-Hydroxyoctanoyl-[acyl-carrier protein] + NADP(+)  (intracellular)
   Genes: TPEN_RS09280 [Tpen_1821]

7. (3R)-3-Hydroxyhexanoyl-[acyl-carrier-protein]:NADP+ oxidoreductase, EC 1.1.1.100, 2.3.1.85, 2.3.1.86
   H(+) + 3-Oxohexanoyl-[acp] + NADPH <=> (R)-3-Hydroxyhexanoyl-[acp] + NADP(+)  (intracellular)
   Genes: TPEN_RS09280 [Tpen_1821]

8. (3R)-3-Hydroxybutanoyl-[acyl-carrier protein]:NADP+ oxidoreductase, EC 1.1.1.100, 2.3.1.85, 2.3.1.86
   H(+) + acetoacetyl-[acyl-carrier protein] + NADPH <=> NADP(+) + (3R)-3-Hydroxybutanoyl-[acyl-carrier protein]  (intracellular)
   Genes: TPEN_RS09280 [Tpen_1821]

Subsystem: Fatty acid biosynthesis